One subsystem of Model Exported from COBRA Toolbox (emilpaulitz/PCM), a genome-scale metabolic model of Arabidopsis thaliana: 4 reactions and 3 genes.

- Adenosine 5-triphosphate + Glycine + 5-phospho-beta-D-ribosylaminium → Adenosine 5-diphosphate + Orthophosphate + H+, proton + 5-phosphoribosylglycineamide in the chloroplast. PRAM_GAR lygase (EC 6.3.4.13), encoded by LOC11407383. Rhea 17453, 17454; KEGG R04144; MetaNetX MNXR188698.
- Diphosphate, Pyrophosphate + Glutamate + 5-phospho-beta-D-ribosylaminium ⇌ H2O, water + Glutamine + 5-Phosphoribosyl 1-pyrophosphate in the chloroplast. 5-phosphoribosylamine:diphosphate phospho-alpha-D-ribosyltransferase (glutamate-amidating) (EC 2.4.2.14), encoded by LOC11438087. Rhea 14905, 14906; KEGG R01072; MetaNetX MNXR188137.
- H2O, water + Adenosine 5-triphosphate + Glutamine + 5-phosphoribosyl-formylglycinamide → Adenosine 5-diphosphate + Orthophosphate + Glutamate + H+, proton + 5-phosphoribosyl-N-formyl glycineamidine in the chloroplast. FGAM_L-glutamate amido-ligase (EC 6.3.5.3), no gene assigned. Rhea 17129, 17130; KEGG R04463; MetaNetX MNXR165854.
- Adenosine 5-triphosphate + 5-phosphoribosyl-N-formyl glycineamidine → Adenosine 5-diphosphate + Orthophosphate + H+, proton + 5-Aminoimidazole ribonucleotide in the chloroplast. 2-Formamido-5-phospo-ribosyl acetamide cyclo-ligase (EC 6.3.3.1), encoded by LOC11440983. Rhea 23032, 23033; KEGG R04208; MetaNetX MNXR108734.

Subsystem: MetaCyc:5-aminoimidazole ribonucleotide biosynthesis I